One subsystem of AGORA2 Campylobacter coli 2548, a genome-scale metabolic model of Campylobacter coli 2548, version 2.01: 8 reactions and 7 genes.

1. N-acetylglutamate synthase, EC 2.3.1.1
   Acetyl-CoA + L-glutamate => N-acetyl-L-glutamate(2-) + CoA + H+  (cytosol)
   Genes: 887315.3.464_2.peg

2. Acetylornithine deacetylase, reversible, EC 3.5.1.14, 3.5.1.16
   N(2)-acetyl-L-ornithine + H2O <=> Acetate + Ornithine  (cytosol)
   Genes: 887315.3.462_8.peg

3. Glycine Amidinotransferase, Cytosolic, EC 2.1.4.1
   L-arginine + Glycine <=> guanidinoacetic acid + Ornithine  (cytosol)
   Genes: FOC43_RS06105 [WP_002778066.1] or CCO105_RS04345

4. ornithine carbamoyltransferase, EC 2.1.3.3
   Carbamoyl phosphate + Ornithine <=> L-citrulline + H+ + phosphate  (cytosol)

5. Ornithine Decarboxylase, EC 4.1.1.17
   H+ + Ornithine => CO2 + Putrescine  (cytosol)
   Genes: lysA [WP_002778164.1] or CCO105_RS04515

6. Spermidine Synthase, EC 2.5.1.16
   S-Adenosylmethioninamine + Putrescine => 5-Methylthioadenosine + H+ + Spermidine  (cytosol)

7. N-acetyl-g-glutamyl-phosphate reductase, EC 1.2.1.38
   2-acetamido-5-oxopentanoate + NADP+ + phosphate <=> N-acetyl-L-gamma-glutamyl phosphate(3-) + H+ + NADPH  (cytosol)
   Genes: 887315.3.463_5.peg

8. L-Glutamate 5-Semialdehyde Dehydratase (Spontaneous)
   L-Glutamate 5-semialdehyde => 1-Pyrroline-5-carboxylate + H2O + H+  (cytosol)

Genes: 887315.3.464_2.peg, 887315.3.462_8.peg, 887315.3.463_5.peg, FOC43_RS06105, CCO105_RS04345, lysA, CCO105_RS04515

Subsystem: Urea cycle